Glycerophospholipid metabolism in an organism or community that the file does not name
Subsystem of 2024_论文复原_纠正版 (nk17111025-hub/ATCC23270-GEM), a genome-scale metabolic model of an organism or community that the file does not name. It holds 4 reactions and 4 genes.
The model file names no subsystems; reactions are grouped by the subsystem or pathway that their identifiers have in BiGG, VMH, KEGG or MetaCyc, so a group may be only a fragment of its pathway.

reaction | equation | compartment | EC | gene rule | PMID
Phosphatidylglycerophosphatase | H2O + L-1-phosphatidylglycerol-phosphate-AFE => Orthophosphate + Phosphatidylglycerol-AFE | cytosol | 3.1.3.27 | AFE_0929 | -
cardiolipin synthase | 2 Phosphatidylglycerol-AFE <=> Cardiolipin-AFE + Glycerol | cytosol | - | AFE_1740 | -
CDP-diacylglycerol--serine O-phosphatidyltransferase | L-Serine + CDP-di-acyl-glycerol-AFE <=> h + CMP + Phosphatidylserine-AFE | cytosol | 2.7.8.8 | AFE_2291 | -
Phosphatidylserine decarboxylase | h + Phosphatidylserine-AFE <=> CO2 + Phosphatidylethanolamine-AFE | cytosol | 4.1.1.65 | AFE_2292 | -

Genes: AFE_1740, AFE_0929, AFE_2292, AFE_2291